MetaCyc:L-tyrosine biosynthesis II in an organism or community that the file does not name
Subsystem of Model Exported from COBRA Toolbox (emilpaulitz/PCM), a genome-scale metabolic model of an organism or community that the file does not name. It holds 3 reactions and 1 gene.

1. L-arogenate:NADP+ oxidoreductase, EC 1.3.1.78
   NADP+ + Arogenate -> NADPH + CO2, carbon dioxide + L-Tyrosine  (chloroplast)

2. Chorismate pyruvatemutase, EC 5.4.99.5
   Chorismate <-> Prephenate  (chloroplast)

3. L-arogenate:2-oxoglutarate aminotransferase, EC 2.6.1.57, 2.6.1.78
   Oxaloacetate + Arogenate <-> Aspartate + Prephenate  (chloroplast)
   Genes: LOC102601259
   Note: Imported from aragem model, gpr from Uniprot